Glyoxylate and dicarboxylate metabolism in Oligotropha carboxidovorans (strain ATCC 49405 / DSM 1227 / OM5)
Subsystem of Path2Models BMID000000142708, a genome-scale metabolic model of Oligotropha carboxidovorans (strain ATCC 49405 / DSM 1227 / OM5). It holds 42 reactions and 80 genes.
The model assigns no subsystems; reactions are grouped by the KEGG pathway of their KEGG reaction, so a group may be only a fragment of its pathway. Arrows are two-way because the pipeline did not curate directions.

reaction | equation | compartment | EC | gene rule | PMID
isocitrate hydro-lyase (cis-aconitate-forming) | H2O + cis-aconitate(3-) ⇌ isocitrate(3-) | intracellular | 4.2.1.3 | OCA5_c33730 | -
isocitrate glyoxylate-lyase (succinate-forming) | isocitrate(3-) ⇌ succinate(2-) + glyoxylate | intracellular | 4.1.3.1 | OCA5_c10710 | -
L-Serine:glyoxylate aminotransferase | L-serine + glyoxylate ⇌ glycine + 3-hydroxypyruvate | intracellular | 2.6.1.45 | OCA5_c13760 or OCA5_c13780 or OCA5_c21580 or MetaCyc_GJPZ_1376_MONOMER or MetaCyc_GJPZ_1378_MONOMER | -
5,10-Methylenetetrahydrofolate:glycine hydroxymethyltransferase | (6R)-5,10-methylenetetrahydrofolate + H2O + glycine ⇌ L-serine + (6S)-5,6,7,8-tetrahydrofolate | intracellular | 2.1.2.1 | OCA5_c21580 or OCA5_c25490 or MetaCyc_GJPZ_2158_MONOMER | -
10-Formyltetrahydrofolate amidohydrolase | H2O + 10-formyltetrahydrofolate(2-) ⇌ H(+) + formate + (6S)-5,6,7,8-tetrahydrofolate | intracellular | 3.5.1.10 | OCA5_c26590 or MetaCyc_GJPZ_2659_MONOMER | -
N-Formyl-L-kynurenine amidohydrolase | H(+) + L-kynurenine zwitterion + formate ⇌ N-formyl-L-kynurenine zwitterion + H2O | intracellular | 3.5.1.9 | OCA5_c12250 | -
Formamide amidohydrolase | formamide + H2O ⇌ NH4(+) + formate | intracellular | 3.5.1.49 | OCA5_c10110 or MetaCyc_GJPZ_1011_MONOMER | -
Formate:NAD+ oxidoreductase | formate + NAD(+) ⇌ NADH(2-) + CO(2) | intracellular | 1.2.1.2 | OCA5_c13060 or OCA5_c13070 or OCA5_c13660 or OCA5_c26850 or OCA5_c28080 or OCA5_c28090 or MetaCyc_GJPZ_2807_MONOMER or MetaCyc_GJPZ_1306_MONOMER or MetaCyc_GJPZ_1307_MONOMER or MetaCyc_GJPZ_1366_MONOMER or MetaCyc_GJPZ_2685_MONOMER or MetaCyc_GJPZ_2809_MONOMER | -
oxalyl-CoA carboxy-lyase (formyl-CoA-forming) | H(+) + oxalyl-CoA(5-) ⇌ CO(2) + formyl-CoA(4-) | intracellular | 4.1.1.8 | OCA5_c15100 | -
glyoxylate carboxy-lyase (dimerizing; tartronate-semialdehyde-forming) | H(+) + 2 glyoxylate ⇌ CO(2) + 2-hydroxy-3-oxopropanoate | intracellular | 4.1.1.47 | OCA5_c14990 or MetaCyc_GJPZ_1499_MONOMER | -
hydroxypyruvate aldose-ketose-isomerase | 3-hydroxypyruvate ⇌ 2-hydroxy-3-oxopropanoate | intracellular | 5.3.1.22 | OCA5_c15000 or MetaCyc_GJPZ_1500_MONOMER | -
(R)-Glycerate:NAD+ oxidoreductase | H(+) + NADH(2-) + 2-hydroxy-3-oxopropanoate ⇌ D-glycerate + NAD(+) | intracellular | 1.1.1.-, 1.1.1.60 | OCA5_c15010 | -
D-Glycerate:NAD+ 2-oxidoreductase | H(+) + NADH(2-) + 3-hydroxypyruvate ⇌ D-glycerate + NAD(+) | intracellular | 1.1.1.26, 1.1.1.29, 1.1.1.79, 1.1.1.81 | OCA5_c06890 | -
D-Glycerate:NADP+ 2-oxidoreductase | H(+) + 3-hydroxypyruvate + NADPH ⇌ D-glycerate + NADP(+) | intracellular | 1.1.1.79, 1.1.1.81, 1.1.1.92 | OCA5_c06890 or MetaCyc_GJPZ_689_MONOMER | -
(R)-Glycerate:NADP+ oxidoreductase | H(+) + 2-hydroxy-3-oxopropanoate + NADPH ⇌ D-glycerate + NADP(+) | intracellular | 1.1.1.60 | OCA5_c15010 or MetaCyc_GJPZ_1501_MONOMER or MetaCyc_GJPZ_2965_MONOMER | -
ATP:(R)-glycerate 3-phosphotransferase | H(+) + 3-phospho-D-glycerate + ADP ⇌ D-glycerate + ATP | intracellular | 2.7.1.31 | MetaCyc_GJPZ_689_MONOMER | -
(R)-3-Hydroxybutanoyl-CoA:NADP+ oxidoreductase | H(+) + acetoacetyl-CoA(4-) + NADPH ⇌ (R)-3-hydroxybutanoyl-CoA(4-) + NADP(+) | intracellular | 1.1.1.36 | OCA5_c04040 or OCA5_c30870 | -
(3R)-3-Hydroxybutanoyl-CoA hydro-lyase | H2O + crotonoyl-CoA(4-) ⇌ (R)-3-hydroxybutanoyl-CoA(4-) | intracellular | 1.1.1.36, 4.2.1.55 | OCA5_c19600 or MetaCyc_GJPZ_1960_MONOMER | -
glycolate:NADP+ oxidoreductase | H(+) + NADPH + glyoxylate ⇌ glycolate + NADP(+) | intracellular | 1.1.1.26, 1.1.1.79 | OCA5_c08330 or OCA5_c08340 or OCA5_c08350 | -
Glycolate:oxygen 2-oxidoreductase | hydrogen peroxide + glyoxylate ⇌ glycolate + dioxygen | intracellular | 1.1.3.-, 1.1.3.15 | OCA5_c08330 or OCA5_c08340 or OCA5_c08350 | -
2-Phosphoglycolate phosphohydrolase | H2O + 2-phosphonatoglycolate(3-) ⇌ glycolate + phosphate | intracellular | 3.1.3.18 | OCA5_c15300 or OCA5_pHCG300510 or MetaCyc_GJPZ_3618_MONOMER or MetaCyc_GJPZ_1530_MONOMER | -
Glycolate:NAD+ oxidoreductase | H(+) + NADH(2-) + glyoxylate ⇌ glycolate + NAD(+) | intracellular | 1.1.1.26, 1.1.1.29, 1.1.1.79 | OCA5_c08330 or OCA5_c08340 or OCA5_c08350 or MetaCyc_GJPZ_40_MONOMER or MetaCyc_GJPZ_151_MONOMER | -
glycolate:acceptor 2-oxidoreductase | AH2 + glyoxylate ⇌ glycolate + an oxidized electron acceptor | intracellular | 1.1.99.14 | OCA5_c08330 or OCA5_c08340 or OCA5_c08350 or MetaCyc_GJPZ_835_MONOMER or MetaCyc_GJPZ_1157_MONOMER | -
(S)-malate:NAD+ oxidoreductase | H(+) + NADH(2-) + oxaloacetate ⇌ NAD(+) + (S)-malate | intracellular | 1.1.1.299, 1.1.1.37, 1.1.1.38 | OCA5_c33630 or MetaCyc_GJPZ_3361_MONOMER | -
acetyl-CoA:glyoxylate C-acetyltransferase (thioester-hydrolysing, carboxymethyl-forming) | H2O + acetyl-CoA(4-) + glyoxylate ⇌ H(+) + CoA + (S)-malate | intracellular | 2.3.3.9, 4.1.3.2 | OCA5_c07290 or MetaCyc_GJPZ_729_MONOMER | -
(S)-Malate:CoA ligase (ADP-forming) | CoA + ATP + (S)-malate ⇌ (S)-malyl-CoA + ADP + phosphate | intracellular | 6.2.1.9 | MetaCyc_GJPZ_1507_MONOMER | -
(3S)-3-carboxy-3-hydroxypropanoyl-CoA glyoxylate-lyase (acetyl-CoA-forming) | acetyl-CoA(4-) + glyoxylate ⇌ (S)-malyl-CoA | intracellular | 4.1.3.24 | MetaCyc_GJPZ_243_MONOMER | -
meso-tartrate:NAD+ oxidoreductase | H(+) + NADH(2-) + 2-hydroxy-3-oxosuccinate(2-) ⇌ (2R,3S)-tartrate + NAD(+) | intracellular | 1.1.1.93, 1.3.1.7 | OCA5_c01530 or OCA5_c21000 or MetaCyc_GJPZ_2100_MONOMER | -
R06180 | H(+) + NADH(2-) + 2-hydroxy-3-oxosuccinate(2-) ⇌ NAD(+) + L-tartrate | intracellular | 1.1.1.93 | OCA5_c01530 or OCA5_c21000 or MetaCyc_GJPZ_2100_MONOMER | -
glycine synthase | glycine + (6S)-5,6,7,8-tetrahydrofolate + NAD(+) ⇌ NADH(2-) + CO(2) + NH4(+) + (6R)-5,10-methylenetetrahydrofolate | intracellular | 1.4.4.2, 1.8.1.4, 2.1.2.10 | OCA5_c25500 or OCA5_c25490 or MetaCyc_GJPZ_2551_MONOMER | -
Formate:ferricytochrome-b1 oxidoreductase | H(+) + CO(2) + ferrocytochrome b1 ⇌ formate + ferricytochrome b1 | intracellular | 1.2.2.1 | MetaCyc_GJPZ_2807_MONOMER | -
N-Formyl-L-glutamate amidohydrolase | formate + L-glutamate ⇌ N-formyl-L-glutamate(2-) + H2O | intracellular | 3.5.1.68 | MetaCyc_GJPZ_3006_MONOMER | -
L-Glutamate:ammonia ligase (ADP-forming) | H(+) + L-glutamine zwitterion + ADP + phosphate ⇌ NH4(+) + ATP + L-glutamate | intracellular | 6.3.1.2 | OCA5_c21170 or MetaCyc_GJPZ_2117_MONOMER | -
Glycine:2-oxoglutarate aminotransferase | 2-oxoglutarate + glycine ⇌ glyoxylate + L-glutamate | intracellular | 2.6.1.4, 2.6.1.44 | OCA5_c13760 or OCA5_c13780 | -
Glyoxylate:NADP+ oxidoreductase (CoA-oxalylating) | H(+) + NADPH + oxalyl-CoA(5-) ⇌ CoA + NADP(+) + glyoxylate | intracellular | 1.2.1.17 | - | -
D-Ribulose 1,5-bisphosphate oxygenase | 2 H(+) + 3-phospho-D-glycerate + 2-phosphonatoglycolate(3-) ⇌ D-ribulose 1,5-bisphosphate(4-) + dioxygen | intracellular | 4.1.1.-, 4.1.1.39 | OCA5_pHCG300470 or OCA5_pHCG300480 or OCA5_c10360 or OCA5_c10960 | -
hydrogen-peroxide:hydrogen-peroxide oxidoreductase | 2 H2O + dioxygen ⇌ 2 hydrogen peroxide | intracellular | 1.11.1.21, 1.11.1.6 | OCA5_c00340 or MetaCyc_GJPZ_34_MONOMER | -
citrate hydro-lyase (cis-aconitate-forming) | H2O + cis-aconitate(3-) ⇌ citrate | intracellular | 4.2.1.3, 4.2.1.4 | OCA5_c33730 or MetaCyc_GJPZ_3371_MONOMER | -
acetyl-CoA:oxaloacetate C-acetyltransferase (thioester-hydrolysing) | H2O + acetyl-CoA(4-) + oxaloacetate ⇌ H(+) + CoA + citrate | intracellular | 2.3.3.1, 2.3.3.3, 4.1.3.7 | OCA5_c20530 or OCA5_c02430 or MetaCyc_GJPZ_2053_MONOMER | -
Acetyl-CoA:acetyl-CoA C-acetyltransferase | CoA + acetoacetyl-CoA(4-) ⇌ 2 acetyl-CoA(4-) | intracellular | 2.3.1.16, 2.3.1.9 | OCA5_c04030 or OCA5_c06900 or OCA5_c27460 or OCA5_c29670 | -
Methylmalonyl-CoA epimerase | (R)-methylmalonyl-CoA(5-) ⇌ (S)-methylmalonyl-CoA(5-) | intracellular | 5.1.99.1 | OCA5_c20820 | -
(2S)-ethylmalonyl-CoA epimerase | (2S)-ethylmalonyl-CoA ⇌ (S)-ethylmalonyl-CoA | intracellular | 5.1.99.1 | OCA5_c20820 | -